Organism: Homo sapiens

Pathways:
De Novo Triacylglycerol Biosynthesis TG(18:3(9Z,12Z,15Z)/22:5(4Z,7Z,10Z,13Z,16Z)/22:5(7Z,10Z,13Z,16Z,19Z)) (SMP25732); De Novo Triacylglycerol Biosynthesis TG(18:3(9Z,12Z,15Z)/22:5(4Z,7Z,10Z,13Z,16Z)/22:6(4Z,7Z,10Z,13Z,16Z,19Z)) (SMP25733); De Novo Triacylglycerol Biosynthesis TG(18:3(9Z,12Z,15Z)/22:5(7Z,10Z,13Z,16Z,19Z)/18:3(9Z,12Z,15Z)) (SMP25756); De Novo Triacylglycerol Biosynthesis TG(18:3(9Z,12Z,15Z)/22:5(7Z,10Z,13Z,16Z,19Z)/18:4(6Z,9Z,12Z,15Z)) (SMP25757); De Novo Triacylglycerol Biosynthesis TG(18:3(9Z,12Z,15Z)/22:5(7Z,10Z,13Z,16Z,19Z)/20:4(8Z,11Z,14Z,17Z)) (SMP25758); De Novo Triacylglycerol Biosynthesis TG(18:3(9Z,12Z,15Z)/22:5(7Z,10Z,13Z,16Z,19Z)/20:5(5Z,8Z,11Z,14Z,17Z)) (SMP25759); De Novo Triacylglycerol Biosynthesis TG(18:3(9Z,12Z,15Z)/22:5(7Z,10Z,13Z,16Z,19Z)/22:5(7Z,10Z,13Z,16Z,19Z)) (SMP25760); De Novo Triacylglycerol Biosynthesis TG(18:3(9Z,12Z,15Z)/22:5(7Z,10Z,13Z,16Z,19Z)/22:6(4Z,7Z,10Z,13Z,16Z,19Z)) (SMP25761); De Novo Triacylglycerol Biosynthesis TG(18:3(9Z,12Z,15Z)/22:6(4Z,7Z,10Z,13Z,16Z,19Z)/18:3(9Z,12Z,15Z)) (SMP25762); De Novo Triacylglycerol Biosynthesis TG(18:3(9Z,12Z,15Z)/22:6(4Z,7Z,10Z,13Z,16Z,19Z)/18:4(6Z,9Z,12Z,15Z)) (SMP25763); De Novo Triacylglycerol Biosynthesis TG(18:3(9Z,12Z,15Z)/22:6(4Z,7Z,10Z,13Z,16Z,19Z)/20:4(8Z,11Z,14Z,17Z)) (SMP25764); De Novo Triacylglycerol Biosynthesis TG(18:3(9Z,12Z,15Z)/22:6(4Z,7Z,10Z,13Z,16Z,19Z)/20:5(5Z,8Z,11Z,14Z,17Z)) (SMP25765); De Novo Triacylglycerol Biosynthesis TG(18:3(9Z,12Z,15Z)/22:6(4Z,7Z,10Z,13Z,16Z,19Z)/22:5(7Z,10Z,13Z,16Z,19Z)) (SMP25766); De Novo Triacylglycerol Biosynthesis TG(18:3(9Z,12Z,15Z)/22:6(4Z,7Z,10Z,13Z,16Z,19Z)/22:6(4Z,7Z,10Z,13Z,16Z,19Z)) (SMP25767); De Novo Triacylglycerol Biosynthesis TG(18:3(9Z,12Z,15Z)/24:0/18:3(9Z,12Z,15Z)) (SMP25657); De Novo Triacylglycerol Biosynthesis TG(18:3(9Z,12Z,15Z)/24:0/18:4(6Z,9Z,12Z,15Z)) (SMP25658); De Novo Triacylglycerol Biosynthesis TG(18:3(9Z,12Z,15Z)/24:0/20:4(8Z,11Z,14Z,17Z)) (SMP25659); De Novo Triacylglycerol Biosynthesis TG(18:3(9Z,12Z,15Z)/24:0/20:5(5Z,8Z,11Z,14Z,17Z)) (SMP25660); De Novo Triacylglycerol Biosynthesis TG(18:3(9Z,12Z,15Z)/24:0/22:5(7Z,10Z,13Z,16Z,19Z)) (SMP25661); De Novo Triacylglycerol Biosynthesis TG(18:3(9Z,12Z,15Z)/24:0/22:6(4Z,7Z,10Z,13Z,16Z,19Z)) (SMP25662); De Novo Triacylglycerol Biosynthesis TG(18:3(9Z,12Z,15Z)/24:1(15Z)/18:3(9Z,12Z,15Z)) (SMP25700); De Novo Triacylglycerol Biosynthesis TG(18:3(9Z,12Z,15Z)/24:1(15Z)/18:4(6Z,9Z,12Z,15Z)) (SMP25701); De Novo Triacylglycerol Biosynthesis TG(18:3(9Z,12Z,15Z)/24:1(15Z)/20:4(8Z,11Z,14Z,17Z)) (SMP25702); De Novo Triacylglycerol Biosynthesis TG(18:3(9Z,12Z,15Z)/24:1(15Z)/20:5(5Z,8Z,11Z,14Z,17Z)) (SMP25703); De Novo Triacylglycerol Biosynthesis TG(18:3(9Z,12Z,15Z)/24:1(15Z)/22:5(7Z,10Z,13Z,16Z,19Z)) (SMP25704); De Novo Triacylglycerol Biosynthesis TG(18:3(9Z,12Z,15Z)/24:1(15Z)/22:6(4Z,7Z,10Z,13Z,16Z,19Z)) (SMP25705); De Novo Triacylglycerol Biosynthesis TG(18:4(6Z,9Z,12Z,15Z)/14:0/18:4(6Z,9Z,12Z,15Z)) (SMP25768); De Novo Triacylglycerol Biosynthesis TG(18:4(6Z,9Z,12Z,15Z)/14:0/20:4(8Z,11Z,14Z,17Z)) (SMP25769); De Novo Triacylglycerol Biosynthesis TG(18:4(6Z,9Z,12Z,15Z)/14:0/20:5(5Z,8Z,11Z,14Z,17Z)) (SMP25770); De Novo Triacylglycerol Biosynthesis TG(18:4(6Z,9Z,12Z,15Z)/14:0/22:5(7Z,10Z,13Z,16Z,19Z)) (SMP25771); De Novo Triacylglycerol Biosynthesis TG(18:4(6Z,9Z,12Z,15Z)/14:0/22:6(4Z,7Z,10Z,13Z,16Z,19Z)) (SMP25772); De Novo Triacylglycerol Biosynthesis TG(18:4(6Z,9Z,12Z,15Z)/14:1(9Z)/18:4(6Z,9Z,12Z,15Z)) (SMP25803); De Novo Triacylglycerol Biosynthesis TG(18:4(6Z,9Z,12Z,15Z)/14:1(9Z)/20:4(8Z,11Z,14Z,17Z)) (SMP25804); De Novo Triacylglycerol Biosynthesis TG(18:4(6Z,9Z,12Z,15Z)/14:1(9Z)/20:5(5Z,8Z,11Z,14Z,17Z)) (SMP25805); De Novo Triacylglycerol Biosynthesis TG(18:4(6Z,9Z,12Z,15Z)/14:1(9Z)/22:5(7Z,10Z,13Z,16Z,19Z)) (SMP25806); De Novo Triacylglycerol Biosynthesis TG(18:4(6Z,9Z,12Z,15Z)/14:1(9Z)/22:6(4Z,7Z,10Z,13Z,16Z,19Z)) (SMP25807); De Novo Triacylglycerol Biosynthesis TG(18:4(6Z,9Z,12Z,15Z)/15:0/18:4(6Z,9Z,12Z,15Z)) (SMP25773); De Novo Triacylglycerol Biosynthesis TG(18:4(6Z,9Z,12Z,15Z)/15:0/20:4(8Z,11Z,14Z,17Z)) (SMP25774); De Novo Triacylglycerol Biosynthesis TG(18:4(6Z,9Z,12Z,15Z)/15:0/20:5(5Z,8Z,11Z,14Z,17Z)) (SMP25775); De Novo Triacylglycerol Biosynthesis TG(18:4(6Z,9Z,12Z,15Z)/15:0/22:5(7Z,10Z,13Z,16Z,19Z)) (SMP25776); De Novo Triacylglycerol Biosynthesis TG(18:4(6Z,9Z,12Z,15Z)/15:0/22:6(4Z,7Z,10Z,13Z,16Z,19Z)) (SMP25777); De Novo Triacylglycerol Biosynthesis TG(18:4(6Z,9Z,12Z,15Z)/16:0/18:4(6Z,9Z,12Z,15Z)) (SMP25778); De Novo Triacylglycerol Biosynthesis TG(18:4(6Z,9Z,12Z,15Z)/16:0/20:4(8Z,11Z,14Z,17Z)) (SMP25779); De Novo Triacylglycerol Biosynthesis TG(18:4(6Z,9Z,12Z,15Z)/16:0/20:5(5Z,8Z,11Z,14Z,17Z)) (SMP25780); De Novo Triacylglycerol Biosynthesis TG(18:4(6Z,9Z,12Z,15Z)/16:0/22:5(7Z,10Z,13Z,16Z,19Z)) (SMP25781); De Novo Triacylglycerol Biosynthesis TG(18:4(6Z,9Z,12Z,15Z)/16:0/22:6(4Z,7Z,10Z,13Z,16Z,19Z)) (SMP25782); De Novo Triacylglycerol Biosynthesis TG(18:4(6Z,9Z,12Z,15Z)/16:1(9Z)/18:4(6Z,9Z,12Z,15Z)) (SMP25808); De Novo Triacylglycerol Biosynthesis TG(18:4(6Z,9Z,12Z,15Z)/16:1(9Z)/20:4(8Z,11Z,14Z,17Z)) (SMP25809); De Novo Triacylglycerol Biosynthesis TG(18:4(6Z,9Z,12Z,15Z)/16:1(9Z)/20:5(5Z,8Z,11Z,14Z,17Z)) (SMP25810); De Novo Triacylglycerol Biosynthesis TG(18:4(6Z,9Z,12Z,15Z)/16:1(9Z)/22:5(7Z,10Z,13Z,16Z,19Z)) (SMP25811); De Novo Triacylglycerol Biosynthesis TG(18:4(6Z,9Z,12Z,15Z)/16:1(9Z)/22:6(4Z,7Z,10Z,13Z,16Z,19Z)) (SMP25812); De Novo Triacylglycerol Biosynthesis TG(18:4(6Z,9Z,12Z,15Z)/18:0/18:4(6Z,9Z,12Z,15Z)) (SMP25783); De Novo Triacylglycerol Biosynthesis TG(18:4(6Z,9Z,12Z,15Z)/18:0/20:4(8Z,11Z,14Z,17Z)) (SMP25784); De Novo Triacylglycerol Biosynthesis TG(18:4(6Z,9Z,12Z,15Z)/18:0/20:5(5Z,8Z,11Z,14Z,17Z)) (SMP25785); De Novo Triacylglycerol Biosynthesis TG(18:4(6Z,9Z,12Z,15Z)/18:0/22:5(7Z,10Z,13Z,16Z,19Z)) (SMP25786); De Novo Triacylglycerol Biosynthesis TG(18:4(6Z,9Z,12Z,15Z)/18:0/22:6(4Z,7Z,10Z,13Z,16Z,19Z)) (SMP25787); De Novo Triacylglycerol Biosynthesis TG(18:4(6Z,9Z,12Z,15Z)/18:1(11Z)/18:4(6Z,9Z,12Z,15Z)) (SMP25813); De Novo Triacylglycerol Biosynthesis TG(18:4(6Z,9Z,12Z,15Z)/18:1(11Z)/20:4(8Z,11Z,14Z,17Z)) (SMP25814); De Novo Triacylglycerol Biosynthesis TG(18:4(6Z,9Z,12Z,15Z)/18:1(11Z)/20:5(5Z,8Z,11Z,14Z,17Z)) (SMP25815); De Novo Triacylglycerol Biosynthesis TG(18:4(6Z,9Z,12Z,15Z)/18:1(11Z)/22:5(7Z,10Z,13Z,16Z,19Z)) (SMP25816); De Novo Triacylglycerol Biosynthesis TG(18:4(6Z,9Z,12Z,15Z)/18:1(11Z)/22:6(4Z,7Z,10Z,13Z,16Z,19Z)) (SMP25817); De Novo Triacylglycerol Biosynthesis TG(18:4(6Z,9Z,12Z,15Z)/18:1(9Z)/18:4(6Z,9Z,12Z,15Z)) (SMP25818); De Novo Triacylglycerol Biosynthesis TG(18:4(6Z,9Z,12Z,15Z)/18:1(9Z)/20:4(8Z,11Z,14Z,17Z)) (SMP25819); De Novo Triacylglycerol Biosynthesis TG(18:4(6Z,9Z,12Z,15Z)/18:1(9Z)/20:5(5Z,8Z,11Z,14Z,17Z)) (SMP25820); De Novo Triacylglycerol Biosynthesis TG(18:4(6Z,9Z,12Z,15Z)/18:1(9Z)/22:5(7Z,10Z,13Z,16Z,19Z)) (SMP25821); De Novo Triacylglycerol Biosynthesis TG(18:4(6Z,9Z,12Z,15Z)/18:1(9Z)/22:6(4Z,7Z,10Z,13Z,16Z,19Z)) (SMP25822); De Novo Triacylglycerol Biosynthesis TG(18:4(6Z,9Z,12Z,15Z)/18:2(9Z,12Z)/18:4(6Z,9Z,12Z,15Z)) (SMP25843); De Novo Triacylglycerol Biosynthesis TG(18:4(6Z,9Z,12Z,15Z)/18:2(9Z,12Z)/20:4(8Z,11Z,14Z,17Z)) (SMP25844); De Novo Triacylglycerol Biosynthesis TG(18:4(6Z,9Z,12Z,15Z)/18:2(9Z,12Z)/20:5(5Z,8Z,11Z,14Z,17Z)) (SMP25845); De Novo Triacylglycerol Biosynthesis TG(18:4(6Z,9Z,12Z,15Z)/18:2(9Z,12Z)/22:5(7Z,10Z,13Z,16Z,19Z)) (SMP25846); De Novo Triacylglycerol Biosynthesis TG(18:4(6Z,9Z,12Z,15Z)/18:2(9Z,12Z)/22:6(4Z,7Z,10Z,13Z,16Z,19Z)) (SMP25847); De Novo Triacylglycerol Biosynthesis TG(18:4(6Z,9Z,12Z,15Z)/18:3(6Z,9Z,12Z)/18:4(6Z,9Z,12Z,15Z)) (SMP25848); De Novo Triacylglycerol Biosynthesis TG(18:4(6Z,9Z,12Z,15Z)/18:3(6Z,9Z,12Z)/20:4(8Z,11Z,14Z,17Z)) (SMP25849); De Novo Triacylglycerol Biosynthesis TG(18:4(6Z,9Z,12Z,15Z)/18:3(6Z,9Z,12Z)/20:5(5Z,8Z,11Z,14Z,17Z)) (SMP25850); De Novo Triacylglycerol Biosynthesis TG(18:4(6Z,9Z,12Z,15Z)/18:3(6Z,9Z,12Z)/22:5(7Z,10Z,13Z,16Z,19Z)) (SMP25851); De Novo Triacylglycerol Biosynthesis TG(18:4(6Z,9Z,12Z,15Z)/18:3(6Z,9Z,12Z)/22:6(4Z,7Z,10Z,13Z,16Z,19Z)) (SMP25852); De Novo Triacylglycerol Biosynthesis TG(18:4(6Z,9Z,12Z,15Z)/18:3(9Z,12Z,15Z)/18:4(6Z,9Z,12Z,15Z)) (SMP25873); De Novo Triacylglycerol Biosynthesis TG(18:4(6Z,9Z,12Z,15Z)/18:3(9Z,12Z,15Z)/20:4(8Z,11Z,14Z,17Z)) (SMP25874); De Novo Triacylglycerol Biosynthesis TG(18:4(6Z,9Z,12Z,15Z)/18:3(9Z,12Z,15Z)/20:5(5Z,8Z,11Z,14Z,17Z)) (SMP25875); De Novo Triacylglycerol Biosynthesis TG(18:4(6Z,9Z,12Z,15Z)/18:3(9Z,12Z,15Z)/22:5(7Z,10Z,13Z,16Z,19Z)) (SMP25876); De Novo Triacylglycerol Biosynthesis TG(18:4(6Z,9Z,12Z,15Z)/18:3(9Z,12Z,15Z)/22:6(4Z,7Z,10Z,13Z,16Z,19Z)) (SMP25877); De Novo Triacylglycerol Biosynthesis TG(18:4(6Z,9Z,12Z,15Z)/18:4(6Z,9Z,12Z,15Z)/18:4(6Z,9Z,12Z,15Z)) (SMP25878); De Novo Triacylglycerol Biosynthesis TG(18:4(6Z,9Z,12Z,15Z)/18:4(6Z,9Z,12Z,15Z)/20:4(8Z,11Z,14Z,17Z)) (SMP25879); De Novo Triacylglycerol Biosynthesis TG(18:4(6Z,9Z,12Z,15Z)/18:4(6Z,9Z,12Z,15Z)/20:5(5Z,8Z,11Z,14Z,17Z)) (SMP25880); De Novo Triacylglycerol Biosynthesis TG(18:4(6Z,9Z,12Z,15Z)/18:4(6Z,9Z,12Z,15Z)/22:5(7Z,10Z,13Z,16Z,19Z)) (SMP25881); De Novo Triacylglycerol Biosynthesis TG(18:4(6Z,9Z,12Z,15Z)/18:4(6Z,9Z,12Z,15Z)/22:6(4Z,7Z,10Z,13Z,16Z,19Z)) (SMP25882); De Novo Triacylglycerol Biosynthesis TG(18:4(6Z,9Z,12Z,15Z)/20:0/18:4(6Z,9Z,12Z,15Z)) (SMP25788); De Novo Triacylglycerol Biosynthesis TG(18:4(6Z,9Z,12Z,15Z)/20:0/20:4(8Z,11Z,14Z,17Z)) (SMP25789); De Novo Triacylglycerol Biosynthesis TG(18:4(6Z,9Z,12Z,15Z)/20:0/20:5(5Z,8Z,11Z,14Z,17Z)) (SMP25790); De Novo Triacylglycerol Biosynthesis TG(18:4(6Z,9Z,12Z,15Z)/20:0/22:5(7Z,10Z,13Z,16Z,19Z)) (SMP25791); De Novo Triacylglycerol Biosynthesis TG(18:4(6Z,9Z,12Z,15Z)/20:0/22:6(4Z,7Z,10Z,13Z,16Z,19Z)) (SMP25792); De Novo Triacylglycerol Biosynthesis TG(18:4(6Z,9Z,12Z,15Z)/20:1(11Z)/18:4(6Z,9Z,12Z,15Z)) (SMP25823); De Novo Triacylglycerol Biosynthesis TG(18:4(6Z,9Z,12Z,15Z)/20:1(11Z)/20:4(8Z,11Z,14Z,17Z)) (SMP25824); De Novo Triacylglycerol Biosynthesis TG(18:4(6Z,9Z,12Z,15Z)/20:1(11Z)/20:5(5Z,8Z,11Z,14Z,17Z)) (SMP25825); De Novo Triacylglycerol Biosynthesis TG(18:4(6Z,9Z,12Z,15Z)/20:1(11Z)/22:5(7Z,10Z,13Z,16Z,19Z)) (SMP25826); De Novo Triacylglycerol Biosynthesis TG(18:4(6Z,9Z,12Z,15Z)/20:1(11Z)/22:6(4Z,7Z,10Z,13Z,16Z,19Z)) (SMP25827); De Novo Triacylglycerol Biosynthesis TG(18:4(6Z,9Z,12Z,15Z)/20:2(11Z,14Z)/18:4(6Z,9Z,12Z,15Z)) (SMP33391); De Novo Triacylglycerol Biosynthesis TG(18:4(6Z,9Z,12Z,15Z)/20:2(11Z,14Z)/20:4(8Z,11Z,14Z,17Z)) (SMP33392); De Novo Triacylglycerol Biosynthesis TG(18:4(6Z,9Z,12Z,15Z)/20:2(11Z,14Z)/20:5(5Z,8Z,11Z,14Z,17Z)) (SMP33393); De Novo Triacylglycerol Biosynthesis TG(18:4(6Z,9Z,12Z,15Z)/20:2(11Z,14Z)/22:5(7Z,10Z,13Z,16Z,19Z)) (SMP33394); De Novo Triacylglycerol Biosynthesis TG(18:4(6Z,9Z,12Z,15Z)/20:2(11Z,14Z)/22:6(4Z,7Z,10Z,13Z,16Z,19Z)) (SMP33395); De Novo Triacylglycerol Biosynthesis TG(18:4(6Z,9Z,12Z,15Z)/20:3(5Z,8Z,11Z)/18:4(6Z,9Z,12Z,15Z)) (SMP25828); De Novo Triacylglycerol Biosynthesis TG(18:4(6Z,9Z,12Z,15Z)/20:3(5Z,8Z,11Z)/20:4(8Z,11Z,14Z,17Z)) (SMP25829); De Novo Triacylglycerol Biosynthesis TG(18:4(6Z,9Z,12Z,15Z)/20:3(5Z,8Z,11Z)/20:5(5Z,8Z,11Z,14Z,17Z)) (SMP25830); De Novo Triacylglycerol Biosynthesis TG(18:4(6Z,9Z,12Z,15Z)/20:3(5Z,8Z,11Z)/22:5(7Z,10Z,13Z,16Z,19Z)) (SMP25831); De Novo Triacylglycerol Biosynthesis TG(18:4(6Z,9Z,12Z,15Z)/20:3(5Z,8Z,11Z)/22:6(4Z,7Z,10Z,13Z,16Z,19Z)) (SMP25832); De Novo Triacylglycerol Biosynthesis TG(18:4(6Z,9Z,12Z,15Z)/20:3(8Z,11Z,14Z)/18:4(6Z,9Z,12Z,15Z)) (SMP33396); De Novo Triacylglycerol Biosynthesis TG(18:4(6Z,9Z,12Z,15Z)/20:3(8Z,11Z,14Z)/20:4(8Z,11Z,14Z,17Z)) (SMP33397); De Novo Triacylglycerol Biosynthesis TG(18:4(6Z,9Z,12Z,15Z)/20:3(8Z,11Z,14Z)/20:5(5Z,8Z,11Z,14Z,17Z)) (SMP33398); De Novo Triacylglycerol Biosynthesis TG(18:4(6Z,9Z,12Z,15Z)/20:3(8Z,11Z,14Z)/22:5(7Z,10Z,13Z,16Z,19Z)) (SMP33399); De Novo Triacylglycerol Biosynthesis TG(18:4(6Z,9Z,12Z,15Z)/20:3(8Z,11Z,14Z)/22:6(4Z,7Z,10Z,13Z,16Z,19Z)) (SMP33400); De Novo Triacylglycerol Biosynthesis TG(18:4(6Z,9Z,12Z,15Z)/20:4(5Z,8Z,11Z,14Z)/18:4(6Z,9Z,12Z,15Z)) (SMP25853); De Novo Triacylglycerol Biosynthesis TG(18:4(6Z,9Z,12Z,15Z)/20:4(5Z,8Z,11Z,14Z)/20:4(8Z,11Z,14Z,17Z)) (SMP25854); De Novo Triacylglycerol Biosynthesis TG(18:4(6Z,9Z,12Z,15Z)/20:4(5Z,8Z,11Z,14Z)/20:5(5Z,8Z,11Z,14Z,17Z)) (SMP25855); De Novo Triacylglycerol Biosynthesis TG(18:4(6Z,9Z,12Z,15Z)/20:4(5Z,8Z,11Z,14Z)/22:5(7Z,10Z,13Z,16Z,19Z)) (SMP25856); De Novo Triacylglycerol Biosynthesis TG(18:4(6Z,9Z,12Z,15Z)/20:4(5Z,8Z,11Z,14Z)/22:6(4Z,7Z,10Z,13Z,16Z,19Z)) (SMP25857); De Novo Triacylglycerol Biosynthesis TG(18:4(6Z,9Z,12Z,15Z)/20:4(8Z,11Z,14Z,17Z)/18:4(6Z,9Z,12Z,15Z)) (SMP25883); De Novo Triacylglycerol Biosynthesis TG(18:4(6Z,9Z,12Z,15Z)/20:4(8Z,11Z,14Z,17Z)/20:4(8Z,11Z,14Z,17Z)) (SMP25884); De Novo Triacylglycerol Biosynthesis TG(18:4(6Z,9Z,12Z,15Z)/20:4(8Z,11Z,14Z,17Z)/20:5(5Z,8Z,11Z,14Z,17Z)) (SMP25885); De Novo Triacylglycerol Biosynthesis TG(18:4(6Z,9Z,12Z,15Z)/20:4(8Z,11Z,14Z,17Z)/22:5(7Z,10Z,13Z,16Z,19Z)) (SMP25886); De Novo Triacylglycerol Biosynthesis TG(18:4(6Z,9Z,12Z,15Z)/20:4(8Z,11Z,14Z,17Z)/22:6(4Z,7Z,10Z,13Z,16Z,19Z)) (SMP25887); De Novo Triacylglycerol Biosynthesis TG(18:4(6Z,9Z,12Z,15Z)/20:5(5Z,8Z,11Z,14Z,17Z)/18:4(6Z,9Z,12Z,15Z)) (SMP25888); De Novo Triacylglycerol Biosynthesis TG(18:4(6Z,9Z,12Z,15Z)/20:5(5Z,8Z,11Z,14Z,17Z)/20:4(8Z,11Z,14Z,17Z)) (SMP25889); De Novo Triacylglycerol Biosynthesis TG(18:4(6Z,9Z,12Z,15Z)/20:5(5Z,8Z,11Z,14Z,17Z)/20:5(5Z,8Z,11Z,14Z,17Z)) (SMP25890); De Novo Triacylglycerol Biosynthesis TG(18:4(6Z,9Z,12Z,15Z)/20:5(5Z,8Z,11Z,14Z,17Z)/22:5(7Z,10Z,13Z,16Z,19Z)) (SMP25891); De Novo Triacylglycerol Biosynthesis TG(18:4(6Z,9Z,12Z,15Z)/20:5(5Z,8Z,11Z,14Z,17Z)/22:6(4Z,7Z,10Z,13Z,16Z,19Z)) (SMP25892); De Novo Triacylglycerol Biosynthesis TG(18:4(6Z,9Z,12Z,15Z)/22:0/18:4(6Z,9Z,12Z,15Z)) (SMP25793); De Novo Triacylglycerol Biosynthesis TG(18:4(6Z,9Z,12Z,15Z)/22:0/20:4(8Z,11Z,14Z,17Z)) (SMP25794); De Novo Triacylglycerol Biosynthesis TG(18:4(6Z,9Z,12Z,15Z)/22:0/20:5(5Z,8Z,11Z,14Z,17Z)) (SMP25795); De Novo Triacylglycerol Biosynthesis TG(18:4(6Z,9Z,12Z,15Z)/22:0/22:5(7Z,10Z,13Z,16Z,19Z)) (SMP25796); De Novo Triacylglycerol Biosynthesis TG(18:4(6Z,9Z,12Z,15Z)/22:0/22:6(4Z,7Z,10Z,13Z,16Z,19Z)) (SMP25797); De Novo Triacylglycerol Biosynthesis TG(18:4(6Z,9Z,12Z,15Z)/22:1(13Z)/18:4(6Z,9Z,12Z,15Z)) (SMP25833); De Novo Triacylglycerol Biosynthesis TG(18:4(6Z,9Z,12Z,15Z)/22:1(13Z)/20:4(8Z,11Z,14Z,17Z)) (SMP25834); De Novo Triacylglycerol Biosynthesis TG(18:4(6Z,9Z,12Z,15Z)/22:1(13Z)/20:5(5Z,8Z,11Z,14Z,17Z)) (SMP25835); De Novo Triacylglycerol Biosynthesis TG(18:4(6Z,9Z,12Z,15Z)/22:1(13Z)/22:5(7Z,10Z,13Z,16Z,19Z)) (SMP25836); De Novo Triacylglycerol Biosynthesis TG(18:4(6Z,9Z,12Z,15Z)/22:1(13Z)/22:6(4Z,7Z,10Z,13Z,16Z,19Z)) (SMP25837); De Novo Triacylglycerol Biosynthesis TG(18:4(6Z,9Z,12Z,15Z)/22:2(13Z,16Z)/18:4(6Z,9Z,12Z,15Z)) (SMP25858); De Novo Triacylglycerol Biosynthesis TG(18:4(6Z,9Z,12Z,15Z)/22:2(13Z,16Z)/20:4(8Z,11Z,14Z,17Z)) (SMP25859); De Novo Triacylglycerol Biosynthesis TG(18:4(6Z,9Z,12Z,15Z)/22:2(13Z,16Z)/20:5(5Z,8Z,11Z,14Z,17Z)) (SMP25860); De Novo Triacylglycerol Biosynthesis TG(18:4(6Z,9Z,12Z,15Z)/22:2(13Z,16Z)/22:5(7Z,10Z,13Z,16Z,19Z)) (SMP25861); De Novo Triacylglycerol Biosynthesis TG(18:4(6Z,9Z,12Z,15Z)/22:2(13Z,16Z)/22:6(4Z,7Z,10Z,13Z,16Z,19Z)) (SMP25862); De Novo Triacylglycerol Biosynthesis TG(18:4(6Z,9Z,12Z,15Z)/22:4(7Z,10Z,13Z,16Z)/18:4(6Z,9Z,12Z,15Z)) (SMP25863); De Novo Triacylglycerol Biosynthesis TG(18:4(6Z,9Z,12Z,15Z)/22:4(7Z,10Z,13Z,16Z)/20:4(8Z,11Z,14Z,17Z)) (SMP25864); De Novo Triacylglycerol Biosynthesis TG(18:4(6Z,9Z,12Z,15Z)/22:4(7Z,10Z,13Z,16Z)/20:5(5Z,8Z,11Z,14Z,17Z)) (SMP25865); De Novo Triacylglycerol Biosynthesis TG(18:4(6Z,9Z,12Z,15Z)/22:4(7Z,10Z,13Z,16Z)/22:5(7Z,10Z,13Z,16Z,19Z)) (SMP25866); De Novo Triacylglycerol Biosynthesis TG(18:4(6Z,9Z,12Z,15Z)/22:4(7Z,10Z,13Z,16Z)/22:6(4Z,7Z,10Z,13Z,16Z,19Z)) (SMP25867); De Novo Triacylglycerol Biosynthesis TG(18:4(6Z,9Z,12Z,15Z)/22:5(4Z,7Z,10Z,13Z,16Z)/18:4(6Z,9Z,12Z,15Z)) (SMP25868); De Novo Triacylglycerol Biosynthesis TG(18:4(6Z,9Z,12Z,15Z)/22:5(4Z,7Z,10Z,13Z,16Z)/20:4(8Z,11Z,14Z,17Z)) (SMP25869); De Novo Triacylglycerol Biosynthesis TG(18:4(6Z,9Z,12Z,15Z)/22:5(4Z,7Z,10Z,13Z,16Z)/20:5(5Z,8Z,11Z,14Z,17Z)) (SMP25870); De Novo Triacylglycerol Biosynthesis TG(18:4(6Z,9Z,12Z,15Z)/22:5(4Z,7Z,10Z,13Z,16Z)/22:5(7Z,10Z,13Z,16Z,19Z)) (SMP25871); De Novo Triacylglycerol Biosynthesis TG(18:4(6Z,9Z,12Z,15Z)/22:5(4Z,7Z,10Z,13Z,16Z)/22:6(4Z,7Z,10Z,13Z,16Z,19Z)) (SMP25872); De Novo Triacylglycerol Biosynthesis TG(18:4(6Z,9Z,12Z,15Z)/22:5(7Z,10Z,13Z,16Z,19Z)/18:4(6Z,9Z,12Z,15Z)) (SMP25893); De Novo Triacylglycerol Biosynthesis TG(18:4(6Z,9Z,12Z,15Z)/22:5(7Z,10Z,13Z,16Z,19Z)/20:4(8Z,11Z,14Z,17Z)) (SMP25894); De Novo Triacylglycerol Biosynthesis TG(18:4(6Z,9Z,12Z,15Z)/22:5(7Z,10Z,13Z,16Z,19Z)/20:5(5Z,8Z,11Z,14Z,17Z)) (SMP25895); De Novo Triacylglycerol Biosynthesis TG(18:4(6Z,9Z,12Z,15Z)/22:5(7Z,10Z,13Z,16Z,19Z)/22:5(7Z,10Z,13Z,16Z,19Z)) (SMP25896); De Novo Triacylglycerol Biosynthesis TG(18:4(6Z,9Z,12Z,15Z)/22:5(7Z,10Z,13Z,16Z,19Z)/22:6(4Z,7Z,10Z,13Z,16Z,19Z)) (SMP25897); De Novo Triacylglycerol Biosynthesis TG(18:4(6Z,9Z,12Z,15Z)/22:6(4Z,7Z,10Z,13Z,16Z,19Z)/18:4(6Z,9Z,12Z,15Z)) (SMP25898); De Novo Triacylglycerol Biosynthesis TG(18:4(6Z,9Z,12Z,15Z)/22:6(4Z,7Z,10Z,13Z,16Z,19Z)/20:4(8Z,11Z,14Z,17Z)) (SMP25899); De Novo Triacylglycerol Biosynthesis TG(18:4(6Z,9Z,12Z,15Z)/22:6(4Z,7Z,10Z,13Z,16Z,19Z)/20:5(5Z,8Z,11Z,14Z,17Z)) (SMP25900); De Novo Triacylglycerol Biosynthesis TG(18:4(6Z,9Z,12Z,15Z)/22:6(4Z,7Z,10Z,13Z,16Z,19Z)/22:5(7Z,10Z,13Z,16Z,19Z)) (SMP25901); De Novo Triacylglycerol Biosynthesis TG(18:4(6Z,9Z,12Z,15Z)/22:6(4Z,7Z,10Z,13Z,16Z,19Z)/22:6(4Z,7Z,10Z,13Z,16Z,19Z)) (SMP25902); De Novo Triacylglycerol Biosynthesis TG(18:4(6Z,9Z,12Z,15Z)/24:0/18:4(6Z,9Z,12Z,15Z)) (SMP25798); De Novo Triacylglycerol Biosynthesis TG(18:4(6Z,9Z,12Z,15Z)/24:0/20:4(8Z,11Z,14Z,17Z)) (SMP25799); De Novo Triacylglycerol Biosynthesis TG(18:4(6Z,9Z,12Z,15Z)/24:0/20:5(5Z,8Z,11Z,14Z,17Z)) (SMP25800); De Novo Triacylglycerol Biosynthesis TG(18:4(6Z,9Z,12Z,15Z)/24:0/22:5(7Z,10Z,13Z,16Z,19Z)) (SMP25801); De Novo Triacylglycerol Biosynthesis TG(18:4(6Z,9Z,12Z,15Z)/24:0/22:6(4Z,7Z,10Z,13Z,16Z,19Z)) (SMP25802); De Novo Triacylglycerol Biosynthesis TG(18:4(6Z,9Z,12Z,15Z)/24:1(15Z)/18:4(6Z,9Z,12Z,15Z)) (SMP25838); De Novo Triacylglycerol Biosynthesis TG(18:4(6Z,9Z,12Z,15Z)/24:1(15Z)/20:4(8Z,11Z,14Z,17Z)) (SMP25839); De Novo Triacylglycerol Biosynthesis TG(18:4(6Z,9Z,12Z,15Z)/24:1(15Z)/20:5(5Z,8Z,11Z,14Z,17Z)) (SMP25840); De Novo Triacylglycerol Biosynthesis TG(18:4(6Z,9Z,12Z,15Z)/24:1(15Z)/22:5(7Z,10Z,13Z,16Z,19Z)) (SMP25841); De Novo Triacylglycerol Biosynthesis TG(18:4(6Z,9Z,12Z,15Z)/24:1(15Z)/22:6(4Z,7Z,10Z,13Z,16Z,19Z)) (SMP25842); De Novo Triacylglycerol Biosynthesis TG(19:0/19:0/20:0) (SMP26163); De Novo Triacylglycerol Biosynthesis TG(19:0/19:0/21:0) (SMP26157); De Novo Triacylglycerol Biosynthesis TG(19:0/19:0/22:0) (SMP26183); De Novo Triacylglycerol Biosynthesis TG(19:0/19:0/a-21:0) (SMP33401); De Novo Triacylglycerol Biosynthesis TG(19:0/19:0/a-25:0) (SMP33402); De Novo Triacylglycerol Biosynthesis TG(19:0/19:0/i-21:0) (SMP33403); De Novo Triacylglycerol Biosynthesis TG(19:0/19:0/i-22:0) (SMP33404); De Novo Triacylglycerol Biosynthesis TG(19:0/19:0/i-24:0) (SMP33405); De Novo Triacylglycerol Biosynthesis TG(19:0/20:0/20:0) (SMP26295); De Novo Triacylglycerol Biosynthesis TG(19:0/20:0/21:0) (SMP26182); De Novo Triacylglycerol Biosynthesis TG(19:0/20:0/22:0) (SMP26242); De Novo Triacylglycerol Biosynthesis TG(19:0/20:0/a-21:0) (SMP33406); De Novo Triacylglycerol Biosynthesis TG(19:0/20:0/a-25:0) (SMP33407); De Novo Triacylglycerol Biosynthesis TG(19:0/20:0/i-19:0) (SMP33408); De Novo Triacylglycerol Biosynthesis TG(19:0/20:0/i-20:0) (SMP33409); De Novo Triacylglycerol Biosynthesis TG(19:0/20:0/i-21:0) (SMP33410); De Novo Triacylglycerol Biosynthesis TG(19:0/20:0/i-22:0) (SMP33411); De Novo Triacylglycerol Biosynthesis TG(19:0/20:0/i-24:0) (SMP33412); De Novo Triacylglycerol Biosynthesis TG(19:0/21:0/10:0) (SMP26283); De Novo Triacylglycerol Biosynthesis TG(19:0/21:0/12:0) (SMP26143); De Novo Triacylglycerol Biosynthesis TG(19:0/21:0/13:0) (SMP26251); De Novo Triacylglycerol Biosynthesis TG(19:0/21:0/14:0) (SMP26168); De Novo Triacylglycerol Biosynthesis TG(19:0/21:0/15:0) (SMP26178); De Novo Triacylglycerol Biosynthesis TG(19:0/21:0/16:0) (SMP26294); De Novo Triacylglycerol Biosynthesis TG(19:0/21:0/17:0) (SMP26205); De Novo Triacylglycerol Biosynthesis TG(19:0/21:0/18:0) (SMP26281); De Novo Triacylglycerol Biosynthesis TG(19:0/21:0/20:0) (SMP26219); De Novo Triacylglycerol Biosynthesis TG(19:0/21:0/21:0) (SMP26231); De Novo Triacylglycerol Biosynthesis TG(19:0/21:0/22:0) (SMP26250); De Novo Triacylglycerol Biosynthesis TG(19:0/21:0/8:0) (SMP26221); De Novo Triacylglycerol Biosynthesis TG(19:0/21:0/a-13:0) (SMP33413); De Novo Triacylglycerol Biosynthesis TG(19:0/21:0/a-15:0) (SMP33414); De Novo Triacylglycerol Biosynthesis TG(19:0/21:0/a-17:0) (SMP33415); De Novo Triacylglycerol Biosynthesis TG(19:0/21:0/a-21:0) (SMP33416); De Novo Triacylglycerol Biosynthesis TG(19:0/21:0/a-25:0) (SMP33417); De Novo Triacylglycerol Biosynthesis TG(19:0/21:0/i-12:0) (SMP33418); De Novo Triacylglycerol Biosynthesis TG(19:0/21:0/i-13:0) (SMP33419); De Novo Triacylglycerol Biosynthesis TG(19:0/21:0/i-14:0) (SMP33420); De Novo Triacylglycerol Biosynthesis TG(19:0/21:0/i-15:0) (SMP33421); De Novo Triacylglycerol Biosynthesis TG(19:0/21:0/i-16:0) (SMP33422); De Novo Triacylglycerol Biosynthesis TG(19:0/21:0/i-17:0) (SMP33423); De Novo Triacylglycerol Biosynthesis TG(19:0/21:0/i-18:0) (SMP33424); De Novo Triacylglycerol Biosynthesis TG(19:0/21:0/i-19:0) (SMP33425); De Novo Triacylglycerol Biosynthesis TG(19:0/21:0/i-20:0) (SMP33426); De Novo Triacylglycerol Biosynthesis TG(19:0/21:0/i-21:0) (SMP33427); De Novo Triacylglycerol Biosynthesis TG(19:0/21:0/i-22:0) (SMP33428); De Novo Triacylglycerol Biosynthesis TG(19:0/21:0/i-24:0) (SMP33429); De Novo Triacylglycerol Biosynthesis TG(19:0/22:0/10:0) (SMP26184); De Novo Triacylglycerol Biosynthesis TG(19:0/22:0/12:0) (SMP26161); De Novo Triacylglycerol Biosynthesis TG(19:0/22:0/13:0) (SMP26194); De Novo Triacylglycerol Biosynthesis TG(19:0/22:0/14:0) (SMP26154); De Novo Triacylglycerol Biosynthesis TG(19:0/22:0/15:0) (SMP26151); De Novo Triacylglycerol Biosynthesis TG(19:0/22:0/16:0) (SMP26217); De Novo Triacylglycerol Biosynthesis TG(19:0/22:0/17:0) (SMP26235); De Novo Triacylglycerol Biosynthesis TG(19:0/22:0/18:0) (SMP26188); De Novo Triacylglycerol Biosynthesis TG(19:0/22:0/20:0) (SMP26257); De Novo Triacylglycerol Biosynthesis TG(19:0/22:0/21:0) (SMP26298); De Novo Triacylglycerol Biosynthesis TG(19:0/22:0/22:0) (SMP26166); De Novo Triacylglycerol Biosynthesis TG(19:0/22:0/8:0) (SMP26256); De Novo Triacylglycerol Biosynthesis TG(19:0/22:0/a-13:0) (SMP33430); De Novo Triacylglycerol Biosynthesis TG(19:0/22:0/a-15:0) (SMP33431); De Novo Triacylglycerol Biosynthesis TG(19:0/22:0/a-17:0) (SMP33432); De Novo Triacylglycerol Biosynthesis TG(19:0/22:0/a-21:0) (SMP33433); De Novo Triacylglycerol Biosynthesis TG(19:0/22:0/a-25:0) (SMP33434); De Novo Triacylglycerol Biosynthesis TG(19:0/22:0/i-12:0) (SMP33435); De Novo Triacylglycerol Biosynthesis TG(19:0/22:0/i-13:0) (SMP33436); De Novo Triacylglycerol Biosynthesis TG(19:0/22:0/i-14:0) (SMP33437); De Novo Triacylglycerol Biosynthesis TG(19:0/22:0/i-15:0) (SMP33438); De Novo Triacylglycerol Biosynthesis TG(19:0/22:0/i-16:0) (SMP33439)

Protein: Glycerol-3-phosphate acyltransferase 1, mitochondrial (gene GPAM, UniProt Q9HCL2, HMDBP00838, locus 10q25.2); also called GPAT-1 (part 108 of 163)